Organism: Saccharomyces cerevisiae S288C
Source: YMDB

## Proteins
Probable 1-acyl-sn-glycerol-3-phosphate acyltransferase (SLC1, YDL052C, P33333); Glycerol-3-phosphate O-acyltransferase 1 (GPT1, YBL011W, P32784); Glycerol-3-phosphate O-acyltransferase 2 (GPT2, YKR067W, P36148); Lysophospholipid acyltransferase (ALE1, YOR175C, Q08548); CDP-diacylglycerol--glycerol-3-phosphate 3-phosphatidyltransferase (PGS1, YCL004W, P25578); Phosphatidate cytidylyltransferase (CDS1, YBR029C, P38221); Cardiolipin synthase (CRD1, YDL142C, Q07560); Lipase 5 (TGL5, YOR081C, Q12043); Lipase 4 (TGL4, YKR089C, P36165); Phosphatidylglycerophosphatase GEP4, mitochondrial (GEP4, YHR100C, P38812); Taz1p (N1NWI7); Cld1p (N1P9W4); Mitochondrial distribution and morphology protein 35 (MDM35, YKL053C-A, O60200); Mitochondrial distribution and morphology protein 10 (MDM10, YAL010C, P18409); Maintenance of mitochondrial morphology protein 1 (MMM1, YLL006W, P41800); Mitochondrial distribution and morphology protein 34 (MDM34, YGL219C, P53083); Phosphatidate cytidylyltransferase, mitochondrial (TAM41, YGR046W, P53230); Protein UPS1, mitochondrial (UPS1, YLR193C, Q05776); Lysophosphatidic acid:oleoyl-CoA acyltransferase 1 (LOA1, YPR139C, Q06508); Mitochondrial distribution and morphology protein 12 (MDM12, YOL009C, Q92328)

## Metabolites
Coenzyme A; Glycerol 3-phosphate; Pyrophosphate; LPA(16:0/0:0); Cytidine triphosphate; Palmityl-CoA; Dihydroxyacetone phosphate; Cytidine monophosphate; NADPH; NADP; hexadec-2-enoyl-CoA; palmitoyl-CoA; hydron; water; phosphate; PA(16:0/16:1(9Z)); CL(15:1(9Z)/15:1(9Z)/16:1(11Z)/22:0); 1-MLCL(0:0/16:0/16:0/16:0); 2-MLCL(16:0/16:0/16:0/0:0); CDP-DG(15:1(9Z)/15:1(9Z)); CDP-DG(16:1(11Z)/22:0); PA(15:1(9Z)/15:1(9Z)); PGP(15:1(9Z)/15:1(9Z)); PG(15:1(9Z)/15:1(9Z)); Glycerone phosphate

## Reactions of these enzymes among the pathway's metabolites
1. PA(15:1(9Z)/15:1(9Z)) + Hydrogen Ion + Cytidine triphosphate => Pyrophosphate + CDP-DG(15:1(9Z)/15:1(9Z)); enzyme: Phosphatidate cytidylyltransferase (CDS1), Phosphatidate cytidylyltransferase, mitochondrial (TAM41)
2. CDP-DG(15:1(9Z)/15:1(9Z)) + Glycerol 3-phosphate => PGP(15:1(9Z)/15:1(9Z)) + Hydrogen Ion + Cytidine monophosphate; enzyme: CDP-diacylglycerol--glycerol-3-phosphate 3-phosphatidyltransferase (PGS1)
3. PGP(15:1(9Z)/15:1(9Z)) + Water => Phosphate + PG(15:1(9Z)/15:1(9Z)); enzyme: Phosphatidylglycerophosphatase GEP4, mitochondrial (GEP4)
4. PG(15:1(9Z)/15:1(9Z)) + CDP-DG(16:1(11Z)/22:0) => Cytidine monophosphate + Hydrogen Ion + CL(15:1(9Z)/15:1(9Z)/16:1(11Z)/22:0); enzyme: Cardiolipin synthase (CRD1)
5. CL(15:1(9Z)/15:1(9Z)/16:1(11Z)/22:0) => 1-MLCL(0:0/16:0/16:0/16:0); enzyme: Cld1p (N1P9W4)
6. 2-MLCL(16:0/16:0/16:0/0:0) => CL(15:1(9Z)/15:1(9Z)/16:1(11Z)/22:0); enzyme: Taz1p (N1NWI7)

Pathway: Cardiolipin Biosynthesis CL(15:1(9Z)/15:1(9Z)/16:1(11Z)/22:0) (PW012252)